SRR9220156.asm1 (Gibbons-Lab/2021_microbiome_course_data): Aromatic Compounds Degradation, Toluene Pathway
Organism: an organism or community that the file does not name
10 reactions and 1 gene.
The model file names no subsystems; reactions are grouped by the subsystem or pathway that their identifiers have in BiGG, VMH, KEGG or MetaCyc, so a group may be only a fragment of its pathway.

1. Toluene monooxygenase  pWW0, EC 1.14.13.-
   H+ + NADH + O2 + P-methyltoluene -> 4-methylbenzyl alcohol + H2O + NAD+  (cytosol)

2. Benzyl alcohol dehydrogenase, EC 1.1.1.21, 1.1.1.90
   4-methylbenzyl alcohol + NAD+ -> P-methylbenzaldehyde + H+ + NADH  (cytosol)

3. Benzaldehyde dehydrogenase, EC 1.2.1.28, 1.2.1.3, 1.2.1.7
   P-methylbenzaldehyde + H2O + NAD+ -> 2 H+ + NADH + P-toluate  (cytosol)

4. Benzoate 1 2 dioxygenase, EC 1.14.12.-, 1.14.12.10
   H+ + NADH + O2 + P-toluate -> Cis-1,2-Dihydroxy-4-methylcyclohexa-3,5-diene-1-carboxylate + NAD+  (cytosol)

5. 1 2 dihydrodihydroxybenzoate dehydrogenase, EC 1.3.1.67
   Cis-1,2-Dihydroxy-4-methylcyclohexa-3,5-diene-1-carboxylate + NAD+ -> 4-Methylcatechol + CO2 + NADH  (cytosol)

6. Catechol 2 3 dioxygenase, EC 1.13.11.2
   4-Methylcatechol + O2 -> H+ + 2-Hydroxy-5-methyl-cis,cis-muconic semialdehyde  (cytosol)

7. 2 hydroxymuconic semi aldehyde  p xylene, EC 3.7.1.9
   H2O + 2-Hydroxy-5-methyl-cis,cis-muconic semialdehyde -> 2-Hydroxy-cis-hex-2,4-dienoate + Formate + H+  (cytosol)

8. 2 oxopent 4 enoate hydratase p xylene, EC 4.2.1.132, 4.2.1.80
   2-Hydroxy-cis-hex-2,4-dienoate + H2O -> 4-Hydroxy-2-oxohexanoic acid  (cytosol)

9. 4-hydroxy-2-oxopentanoate aldolase(p-xylene), EC 4.1.2.n4, 4.1.3.39, 4.1.3.43
   4-Hydroxy-2-oxohexanoic acid -> Propanal + Pyruvate  (cytosol)
   Genes: k141_224_11

10. Toluene monooxygenase  pWW0, EC 1.14.13, 1.14.13.
   H+ + NADH + O2 + Toluene -> Benzyl alcohol + H2O + NAD+  (cytosol)